Vitamin B6 metabolism in an organism or community that the file does not name
Subsystem of Aliivibrio_sp_A23_bc67_testmultiplegenomes (TheMEMOLab/SalmonMicrobialGenomeAtlas_SMGA), a genome-scale metabolic model of an organism or community that the file does not name. It holds 14 reactions and 9 genes.

- D-Erythrose 4-phosphate + H2O + NAD+ <-> 4-Phospho-D-erythronate + 2 H+ + NADH in the cytosol. Erythrose 4-phosphate dehydrogenase (EC 1.2.1.72), encoded by Aliivibrio_sp._A23_bc67__testmultiplegenomes.RAST.CDS.2604.
- 4-Phospho-D-erythronate + NAD+ <-> H+ + NADH + 2-Oxo-3-hydroxy-4-phosphobutanoate in the cytosol. Erythronate 4-phosphate (4per) dehydrogenase (EC 1.1.1.290), encoded by Aliivibrio_sp._A23_bc67__testmultiplegenomes.RAST.CDS.1106.
- L-glutamate + 2-Oxo-3-hydroxy-4-phosphobutanoate <-> 2-Oxoglutarate + O-Phospho-4-hydroxy-L-threonine in the cytosol. O-Phospho-4-hydroxy-L-threonine:2-oxoglutarate aminotransferase (EC 2.6.1.52), encoded by Aliivibrio_sp._A23_bc67__testmultiplegenomes.RAST.CDS.2118.
- H2O + O-Phospho-4-hydroxy-L-threonine -> 4-Hydroxy-L-threonine + phosphate in the cytosol. 4-Hydroxy-L-threonine synthase (EC 4.2.3, 4.2.3.1), encoded by Aliivibrio_sp._A23_bc67__testmultiplegenomes.RAST.CDS.683.
- NAD+ + O-Phospho-4-hydroxy-L-threonine <-> 2-Amino-3-oxo-4-phosphonooxybutyrate + H+ + NADH in the cytosol. NAD-dependent threonine 4-phosphate dehydrogenase, encoded by Aliivibrio_sp._A23_bc67__testmultiplegenomes.RAST.CDS.2768.
- NAD+ + O-Phospho-4-hydroxy-L-threonine <-> 3-Amino-2-oxopropyl phosphate + CO2 + NADH in the cytosol. 4-(phosphonooxy)threonine:NAD oxidoreductase, encoded by Aliivibrio_sp._A23_bc67__testmultiplegenomes.RAST.CDS.2768.
- 3-Amino-2-oxopropyl phosphate + 1-deoxy-D-xylulose 5-phosphate -> 2 H2O + H+ + Pyridoxine 5-phosphate + phosphate in the cytosol. pyridoxine 5-phosphate synthase, encoded by Aliivibrio_sp._A23_bc67__testmultiplegenomes.RAST.CDS.714.
- O2 + Pyridoxine 5-phosphate -> Hydrogen peroxide + Pyridoxal 5-phosphate in the cytosol. Pyridoxine 5-Phosphate Oxidase, encoded by Aliivibrio_sp._A23_bc67__testmultiplegenomes.RAST.CDS.3664.
- H2O + Pyridoxal 5-phosphate -> phosphate + Pyridoxal in the cytosol. Pyridoxal 5-Phosphate Phosphatase (EC 3.1.3.74), encoded by Aliivibrio_sp._A23_bc67__testmultiplegenomes.RAST.CDS.331.
- ATP + Pyridoxal -> ADP + H+ + Pyridoxal 5-phosphate in the cytosol. Pyridoxal Kinase (EC 2.7.1.35), encoded by Aliivibrio_sp._A23_bc67__testmultiplegenomes.RAST.CDS.742.
- NAD+ + Pyridoxine 5-phosphate -> H+ + NADH + Pyridoxal 5-phosphate in the cytosol. pyridoxine 5-phosphate oxidase (anaerboic, no gene assigned.
- ATP + Pyridoxamine -> ADP + H+ + Pyridoxamine 5-phosphate in the cytosol. Pyridoxamine Kinase (EC 2.7.1.35), encoded by Aliivibrio_sp._A23_bc67__testmultiplegenomes.RAST.CDS.742.
- H2O + O2 + Pyridoxamine 5-phosphate -> Hydrogen peroxide + Ammonium + Pyridoxal 5-phosphate in the cytosol. Pyridoxamine 5-Phosphate Oxidase, encoded by Aliivibrio_sp._A23_bc67__testmultiplegenomes.RAST.CDS.3664.
- ATP + Pyridoxine -> ADP + H+ + Pyridoxine 5-phosphate in the cytosol. Pyridoxine Kinase (EC 2.7.1.35), encoded by Aliivibrio_sp._A23_bc67__testmultiplegenomes.RAST.CDS.742.

Genes: Aliivibrio_sp._A23_bc67__testmultiplegenomes.RAST.CDS.683, Aliivibrio_sp._A23_bc67__testmultiplegenomes.RAST.CDS.2604, Aliivibrio_sp._A23_bc67__testmultiplegenomes.RAST.CDS.2118, Aliivibrio_sp._A23_bc67__testmultiplegenomes.RAST.CDS.3664, Aliivibrio_sp._A23_bc67__testmultiplegenomes.RAST.CDS.714, Aliivibrio_sp._A23_bc67__testmultiplegenomes.RAST.CDS.1106, Aliivibrio_sp._A23_bc67__testmultiplegenomes.RAST.CDS.2768, Aliivibrio_sp._A23_bc67__testmultiplegenomes.RAST.CDS.742, Aliivibrio_sp._A23_bc67__testmultiplegenomes.RAST.CDS.331